Inositol phosphate metabolism in Saccharomyces cerevisiae S288C (part 2 of 2)
Subsystem of Model Exported from COBRA Toolbox (hongzhonglu/yeast_GEM_multi_omics_analysis), a genome-scale metabolic model of Saccharomyces cerevisiae S288C. It holds 139 reactions and 18 genes.

75. PI 4-P 5-kinase (1-18:0, 2-16:1), cell envelope (r_2870)
   H+ + ATP + 1-phosphatidyl-1D-myo-inositol 4-phosphate (1-18:0, 2-16:1) → ADP + 1-phosphatidyl-1D-myo-inositol 4,5-bisphosphate (1-18:0, 2-16:1)  (cytoplasm)
   Genes: MSS4 [YDR208W]
   Note: model.S(600,1554) curated (PR #222)

76. PI 4,5-P2 phosphatase (1-18:0, 2-16:1), cell envelope (r_3194)
   1-phosphatidyl-1D-myo-inositol 4,5-bisphosphate (1-18:0, 2-16:1) + H2O → 2 H+ + 1-phosphatidyl-1D-myo-inositol 4-phosphate (1-18:0, 2-16:1) + phosphate  (cytoplasm)
   Genes: INP51 [YIL002C] or INP52 [YNL106C] or INP53 [YOR109W]
   Note: model.S(600,1868) curated (PR #222)

77. PI 4-P phosphatase (1-18:0, 2-16:1), cell envelope (r_3146)
   1-phosphatidyl-1D-myo-inositol 4-phosphate (1-18:0, 2-16:1) + H2O → 2 H+ + 1-phosphatidyl-1D-myo-inositol (1-18:0, 2-16:1) + phosphate  (cytoplasm)
   Genes: INP52 [YNL106C] or INP53 [YOR109W]
   Note: model.S(600,1820) curated (PR #222)

78. PI 3,5-P2 phosphatase (1-18:1, 2-16:1), cell envelope (r_3179)
   H2O + 1-phosphatidyl-1D-myo-inositol 3,5-bisphosphate (1-18:1, 2-16:1) → 2 H+ + phosphate + 1-phosphatidyl-1D-myo-inositol 3-phosphate (1-18:1, 2-16:1)  (cytoplasm)
   Genes: INP52 [YNL106C] or INP53 [YOR109W]
   Note: model.S(600,1853) curated (PR #222)

79. PI 3-P phosphatase (1-18:1, 2-16:1), cell envelope (r_3115)
   H2O + 1-phosphatidyl-1D-myo-inositol 3-phosphate (1-18:1, 2-16:1) → 2 H+ + 1-phosphatidyl-1D-myo-inositol (1-18:1, 2-16:1) + phosphate  (cytoplasm)
   Genes: INP52 [YNL106C] or INP53 [YOR109W]
   Note: model.S(600,1789) curated (PR #222)

80. phosphatidylinositol 4-kinase (1-18:1, 2-16:1), cell envelope (r_2823)
   H+ + ATP + 1-phosphatidyl-1D-myo-inositol (1-18:1, 2-16:1) → ADP + 1-phosphatidyl-1D-myo-inositol 4-phosphate (1-18:1, 2-16:1)  (cytoplasm)
   Genes: LSB6 [YJL100W] or STT4 [YLR305C]
   Note: model.S(600,1507) curated (PR #222)

81. PI 4-P 5-kinase (1-18:1, 2-16:1), cell envelope (r_2871)
   H+ + ATP + 1-phosphatidyl-1D-myo-inositol 4-phosphate (1-18:1, 2-16:1) → ADP + 1-phosphatidyl-1D-myo-inositol 4,5-bisphosphate (1-18:1, 2-16:1)  (cytoplasm)
   Genes: MSS4 [YDR208W]
   Note: model.S(600,1555) curated (PR #222)

82. PI 4,5-P2 phosphatase (1-18:1, 2-16:1), cell envelope (r_3195)
   1-phosphatidyl-1D-myo-inositol 4,5-bisphosphate (1-18:1, 2-16:1) + H2O → 2 H+ + 1-phosphatidyl-1D-myo-inositol 4-phosphate (1-18:1, 2-16:1) + phosphate  (cytoplasm)
   Genes: INP51 [YIL002C] or INP52 [YNL106C] or INP53 [YOR109W]
   Note: model.S(600,1869) curated (PR #222)

83. PI 4-P phosphatase (1-18:1, 2-16:1), cell envelope (r_3147)
   1-phosphatidyl-1D-myo-inositol 4-phosphate (1-18:1, 2-16:1) + H2O → 2 H+ + 1-phosphatidyl-1D-myo-inositol (1-18:1, 2-16:1) + phosphate  (cytoplasm)
   Genes: INP52 [YNL106C] or INP53 [YOR109W]
   Note: model.S(600,1821) curated (PR #222)

84. PI 3,5-P2 phosphatase (1-16:0, 2-18:1), cell envelope (r_3180)
   H2O + 1-phosphatidyl-1D-myo-inositol 3,5-bisphosphate (1-16:0, 2-18:1) → 2 H+ + phosphate + 1-phosphatidyl-1D-myo-inositol 3-phosphate (1-16:0, 2-18:1)  (cytoplasm)
   Genes: INP52 [YNL106C] or INP53 [YOR109W]
   Note: model.S(600,1854) curated (PR #222)

85. PI 3-P phosphatase (1-16:0, 2-18:1), cell envelope (r_3116)
   H2O + 1-phosphatidyl-1D-myo-inositol 3-phosphate (1-16:0, 2-18:1) → 2 H+ + 1-phosphatidyl-1D-myo-inositol (1-16:0, 2-18:1) + phosphate  (cytoplasm)
   Genes: INP52 [YNL106C] or INP53 [YOR109W]
   Note: model.S(600,1790) curated (PR #222)

86. phosphatidylinositol 4-kinase (1-16:0, 2-18:1), cell envelope (r_2824)
   H+ + ATP + 1-phosphatidyl-1D-myo-inositol (1-16:0, 2-18:1) → ADP + 1-phosphatidyl-1D-myo-inositol 4-phosphate (1-16:0, 2-18:1)  (cytoplasm)
   Genes: LSB6 [YJL100W] or STT4 [YLR305C]
   Note: model.S(600,1508) curated (PR #222)

87. PI 4-P 5-kinase (1-16:0, 2-18:1), cell envelope (r_2872)
   H+ + ATP + 1-phosphatidyl-1D-myo-inositol 4-phosphate (1-16:0, 2-18:1) → ADP + 1-phosphatidyl-1D-myo-inositol 4,5-bisphosphate (1-16:0, 2-18:1)  (cytoplasm)
   Genes: MSS4 [YDR208W]
   Note: model.S(600,1556) curated (PR #222)

88. PI 4,5-P2 phosphatase (1-16:0, 2-18:1), cell envelope (r_3196)
   1-phosphatidyl-1D-myo-inositol 4,5-bisphosphate (1-16:0, 2-18:1) + H2O → 2 H+ + 1-phosphatidyl-1D-myo-inositol 4-phosphate (1-16:0, 2-18:1) + phosphate  (cytoplasm)
   Genes: INP51 [YIL002C] or INP52 [YNL106C] or INP53 [YOR109W]
   Note: model.S(600,1870) curated (PR #222)

89. PI 4-P phosphatase (1-16:0, 2-18:1), cell envelope (r_3148)
   1-phosphatidyl-1D-myo-inositol 4-phosphate (1-16:0, 2-18:1) + H2O → 2 H+ + 1-phosphatidyl-1D-myo-inositol (1-16:0, 2-18:1) + phosphate  (cytoplasm)
   Genes: INP52 [YNL106C] or INP53 [YOR109W]
   Note: model.S(600,1822) curated (PR #222)

90. PI 3,5-P2 phosphatase (1-16:1, 2-18:1), cell envelope (r_3181)
   H2O + 1-phosphatidyl-1D-myo-inositol 3,5-bisphosphate (1-16:1, 2-18:1) → 2 H+ + phosphate + 1-phosphatidyl-1D-myo-inositol 3-phosphate (1-16:1, 2-18:1)  (cytoplasm)
   Genes: INP52 [YNL106C] or INP53 [YOR109W]
   Note: model.S(600,1855) curated (PR #222)

91. PI 3-P phosphatase (1-16:1, 2-18:1), cell envelope (r_3117)
   H2O + 1-phosphatidyl-1D-myo-inositol 3-phosphate (1-16:1, 2-18:1) → 2 H+ + 1-phosphatidyl-1D-myo-inositol (1-16:1, 2-18:1) + phosphate  (cytoplasm)
   Genes: INP52 [YNL106C] or INP53 [YOR109W]
   Note: model.S(600,1791) curated (PR #222)

92. phosphatidylinositol 4-kinase (1-16:1, 2-18:1), cell envelope (r_2825)
   H+ + ATP + 1-phosphatidyl-1D-myo-inositol (1-16:1, 2-18:1) → ADP + 1-phosphatidyl-1D-myo-inositol 4-phosphate (1-16:1, 2-18:1)  (cytoplasm)
   Genes: LSB6 [YJL100W] or STT4 [YLR305C]
   Note: model.S(600,1509) curated (PR #222)

93. PI 4-P 5-kinase (1-16:1, 2-18:1), cell envelope (r_2873)
   H+ + ATP + 1-phosphatidyl-1D-myo-inositol 4-phosphate (1-16:1, 2-18:1) → ADP + 1-phosphatidyl-1D-myo-inositol 4,5-bisphosphate (1-16:1, 2-18:1)  (cytoplasm)
   Genes: MSS4 [YDR208W]
   Note: model.S(600,1557) curated (PR #222)

94. PI 4,5-P2 phosphatase (1-16:1, 2-18:1), cell envelope (r_3197)
   1-phosphatidyl-1D-myo-inositol 4,5-bisphosphate (1-16:1, 2-18:1) + H2O → 2 H+ + 1-phosphatidyl-1D-myo-inositol 4-phosphate (1-16:1, 2-18:1) + phosphate  (cytoplasm)
   Genes: INP51 [YIL002C] or INP52 [YNL106C] or INP53 [YOR109W]
   Note: model.S(600,1871) curated (PR #222)

95. PI 4-P phosphatase (1-16:1, 2-18:1), cell envelope (r_3149)
   1-phosphatidyl-1D-myo-inositol 4-phosphate (1-16:1, 2-18:1) + H2O → 2 H+ + 1-phosphatidyl-1D-myo-inositol (1-16:1, 2-18:1) + phosphate  (cytoplasm)
   Genes: INP52 [YNL106C] or INP53 [YOR109W]
   Note: model.S(600,1823) curated (PR #222)

96. PI 3,5-P2 phosphatase (1-18:0, 2-18:1), cell envelope (r_3182)
   H2O + 1-phosphatidyl-1D-myo-inositol 3,5-bisphosphate (1-18:0, 2-18:1) → 2 H+ + phosphate + 1-phosphatidyl-1D-myo-inositol 3-phosphate (1-18:0, 2-18:1)  (cytoplasm)
   Genes: INP52 [YNL106C] or INP53 [YOR109W]
   Note: model.S(600,1856) curated (PR #222)

97. PI 3-P phosphatase (1-18:0, 2-18:1), cell envelope (r_3118)
   H2O + 1-phosphatidyl-1D-myo-inositol 3-phosphate (1-18:0, 2-18:1) → 2 H+ + 1-phosphatidyl-1D-myo-inositol (1-18:0, 2-18:1) + phosphate  (cytoplasm)
   Genes: INP52 [YNL106C] or INP53 [YOR109W]
   Note: model.S(600,1792) curated (PR #222)

98. phosphatidylinositol 4-kinase (1-18:0, 2-18:1), cell envelope (r_2826)
   H+ + ATP + 1-phosphatidyl-1D-myo-inositol (1-18:0, 2-18:1) → ADP + 1-phosphatidyl-1D-myo-inositol 4-phosphate (1-18:0, 2-18:1)  (cytoplasm)
   Genes: LSB6 [YJL100W] or STT4 [YLR305C]
   Note: model.S(600,1510) curated (PR #222)

99. PI 4-P 5-kinase (1-18:0, 2-18:1), cell envelope (r_2874)
   H+ + ATP + 1-phosphatidyl-1D-myo-inositol 4-phosphate (1-18:0, 2-18:1) → ADP + 1-phosphatidyl-1D-myo-inositol 4,5-bisphosphate (1-18:0, 2-18:1)  (cytoplasm)
   Genes: MSS4 [YDR208W]
   Note: model.S(600,1558) curated (PR #222)

100. PI 4,5-P2 phosphatase (1-18:0, 2-18:1), cell envelope (r_3198)
   1-phosphatidyl-1D-myo-inositol 4,5-bisphosphate (1-18:0, 2-18:1) + H2O → 2 H+ + 1-phosphatidyl-1D-myo-inositol 4-phosphate (1-18:0, 2-18:1) + phosphate  (cytoplasm)
   Genes: INP51 [YIL002C] or INP52 [YNL106C] or INP53 [YOR109W]
   Note: model.S(600,1872) curated (PR #222)

101. PI 4-P phosphatase (1-18:0, 2-18:1), cell envelope (r_3150)
   1-phosphatidyl-1D-myo-inositol 4-phosphate (1-18:0, 2-18:1) + H2O → 2 H+ + 1-phosphatidyl-1D-myo-inositol (1-18:0, 2-18:1) + phosphate  (cytoplasm)
   Genes: INP52 [YNL106C] or INP53 [YOR109W]
   Note: model.S(600,1824) curated (PR #222)

102. PI 3,5-P2 phosphatase (1-18:1, 2-18:1), cell envelope (r_3183)
   H2O + 1-phosphatidyl-1D-myo-inositol 3,5-bisphosphate (1-18:1, 2-18:1) → 2 H+ + phosphate + 1-phosphatidyl-1D-myo-inositol 3-phosphate (1-18:1, 2-18:1)  (cytoplasm)
   Genes: INP52 [YNL106C] or INP53 [YOR109W]
   Note: model.S(600,1857) curated (PR #222)

103. PI 3-P phosphatase (1-18:1, 2-18:1), cell envelope (r_3119)
   H2O + 1-phosphatidyl-1D-myo-inositol 3-phosphate (1-18:1, 2-18:1) → 2 H+ + 1-phosphatidyl-1D-myo-inositol (1-18:1, 2-18:1) + phosphate  (cytoplasm)
   Genes: INP52 [YNL106C] or INP53 [YOR109W]
   Note: model.S(600,1793) curated (PR #222)

104. phosphatidylinositol 4-kinase (1-18:1, 2-18:1), cell envelope (r_2827)
   H+ + ATP + 1-phosphatidyl-1D-myo-inositol (1-18:1, 2-18:1) → ADP + 1-phosphatidyl-1D-myo-inositol 4-phosphate (1-18:1, 2-18:1)  (cytoplasm)
   Genes: LSB6 [YJL100W] or STT4 [YLR305C]
   Note: model.S(600,1511) curated (PR #222)

105. PI 4-P 5-kinase (1-18:1, 2-18:1), cell envelope (r_2875)
   H+ + ATP + 1-phosphatidyl-1D-myo-inositol 4-phosphate (1-18:1, 2-18:1) → ADP + 1-phosphatidyl-1D-myo-inositol 4,5-bisphosphate (1-18:1, 2-18:1)  (cytoplasm)
   Genes: MSS4 [YDR208W]
   Note: model.S(600,1559) curated (PR #222)

106. PI 4,5-P2 phosphatase (1-18:1, 2-18:1), cell envelope (r_3199)
   1-phosphatidyl-1D-myo-inositol 4,5-bisphosphate (1-18:1, 2-18:1) + H2O → 2 H+ + 1-phosphatidyl-1D-myo-inositol 4-phosphate (1-18:1, 2-18:1) + phosphate  (cytoplasm)
   Genes: INP51 [YIL002C] or INP52 [YNL106C] or INP53 [YOR109W]
   Note: model.S(600,1873) curated (PR #222)

107. PI 4-P phosphatase (1-18:1, 2-18:1), cell envelope (r_3151)
   1-phosphatidyl-1D-myo-inositol 4-phosphate (1-18:1, 2-18:1) + H2O → 2 H+ + 1-phosphatidyl-1D-myo-inositol (1-18:1, 2-18:1) + phosphate  (cytoplasm)
   Genes: INP52 [YNL106C] or INP53 [YOR109W]
   Note: model.S(600,1825) curated (PR #222)

108. PI 3,5-P2 phosphatase (1-16:0, 2-16:1), cytoplasm (r_3184)
   H2O + 1-phosphatidyl-1D-myo-inositol 3,5-bisphosphate (1-16:0, 2-16:1) → 2 H+ + phosphate + 1-phosphatidyl-1D-myo-inositol 3-phosphate (1-16:0, 2-16:1)  (cytoplasm)
   Genes: INP52 [YNL106C] or INP53 [YOR109W]
   Note: model.S(601,1858) curated (PR #222)

109. PI 3-P phosphatase (1-16:0, 2-16:1), cytoplasm (r_3120)
   H2O + 1-phosphatidyl-1D-myo-inositol 3-phosphate (1-16:0, 2-16:1) → 2 H+ + phosphate + 1-phosphatidyl-1D-myo-inositol (1-16:0, 2-16:1)  (cytoplasm)
   Genes: YMR1 [YJR110W] or INP52 [YNL106C] or INP53 [YOR109W]
   Note: model.S(601,1794) curated (PR #222)

110. PI 3,5-P2 phosphatase (1-16:1, 2-16:1), cytoplasm (r_3185)
   H2O + 1-phosphatidyl-1D-myo-inositol 3,5-bisphosphate (1-16:1, 2-16:1) → 2 H+ + phosphate + 1-phosphatidyl-1D-myo-inositol 3-phosphate (1-16:1, 2-16:1)  (cytoplasm)
   Genes: INP52 [YNL106C] or INP53 [YOR109W]
   Note: model.S(601,1859) curated (PR #222)

111. PI 3-P phosphatase (1-16:1, 2-16:1), cytoplasm (r_3121)
   H2O + 1-phosphatidyl-1D-myo-inositol 3-phosphate (1-16:1, 2-16:1) → 2 H+ + phosphate + 1-phosphatidyl-1D-myo-inositol (1-16:1, 2-16:1)  (cytoplasm)
   Genes: YMR1 [YJR110W] or INP52 [YNL106C] or INP53 [YOR109W]
   Note: model.S(601,1795) curated (PR #222)

112. PI 3,5-P2 phosphatase (1-18:0, 2-16:1), cytoplasm (r_3186)
   H2O + 1-phosphatidyl-1D-myo-inositol 3,5-bisphosphate (1-18:0, 2-16:1) → 2 H+ + phosphate + 1-phosphatidyl-1D-myo-inositol 3-phosphate (1-18:0, 2-16:1)  (cytoplasm)
   Genes: INP52 [YNL106C] or INP53 [YOR109W]
   Note: model.S(601,1860) curated (PR #222)

113. PI 3-P phosphatase (1-18:0, 2-16:1), cytoplasm (r_3122)
   H2O + 1-phosphatidyl-1D-myo-inositol 3-phosphate (1-18:0, 2-16:1) → 2 H+ + phosphate + 1-phosphatidyl-1D-myo-inositol (1-18:0, 2-16:1)  (cytoplasm)
   Genes: YMR1 [YJR110W] or INP52 [YNL106C] or INP53 [YOR109W]
   Note: model.S(601,1796) curated (PR #222)

114. PI 3,5-P2 phosphatase (1-18:1, 2-16:1), cytoplasm (r_3187)
   H2O + 1-phosphatidyl-1D-myo-inositol 3,5-bisphosphate (1-18:1, 2-16:1) → 2 H+ + phosphate + 1-phosphatidyl-1D-myo-inositol 3-phosphate (1-18:1, 2-16:1)  (cytoplasm)
   Genes: INP52 [YNL106C] or INP53 [YOR109W]
   Note: model.S(601,1861) curated (PR #222)

115. PI 3-P phosphatase (1-18:1, 2-16:1), cytoplasm (r_3123)
   H2O + 1-phosphatidyl-1D-myo-inositol 3-phosphate (1-18:1, 2-16:1) → 2 H+ + phosphate + 1-phosphatidyl-1D-myo-inositol (1-18:1, 2-16:1)  (cytoplasm)
   Genes: YMR1 [YJR110W] or INP52 [YNL106C] or INP53 [YOR109W]
   Note: model.S(601,1797) curated (PR #222)

116. PI 3,5-P2 phosphatase (1-16:0, 2-18:1), cytoplasm (r_3188)
   H2O + 1-phosphatidyl-1D-myo-inositol 3,5-bisphosphate (1-16:0, 2-18:1) → 2 H+ + phosphate + 1-phosphatidyl-1D-myo-inositol 3-phosphate (1-16:0, 2-18:1)  (cytoplasm)
   Genes: INP52 [YNL106C] or INP53 [YOR109W]
   Note: model.S(601,1862) curated (PR #222)

117. PI 3-P phosphatase (1-16:0, 2-18:1), cytoplasm (r_3124)
   H2O + 1-phosphatidyl-1D-myo-inositol 3-phosphate (1-16:0, 2-18:1) → 2 H+ + phosphate + 1-phosphatidyl-1D-myo-inositol (1-16:0, 2-18:1)  (cytoplasm)
   Genes: YMR1 [YJR110W] or INP52 [YNL106C] or INP53 [YOR109W]
   Note: model.S(601,1798) curated (PR #222)

118. PI 3,5-P2 phosphatase (1-16:1, 2-18:1), cytoplasm (r_3189)
   H2O + 1-phosphatidyl-1D-myo-inositol 3,5-bisphosphate (1-16:1, 2-18:1) → 2 H+ + phosphate + 1-phosphatidyl-1D-myo-inositol 3-phosphate (1-16:1, 2-18:1)  (cytoplasm)
   Genes: INP52 [YNL106C] or INP53 [YOR109W]
   Note: model.S(601,1863) curated (PR #222)

119. PI 3-P phosphatase (1-16:1, 2-18:1), cytoplasm (r_3125)
   H2O + 1-phosphatidyl-1D-myo-inositol 3-phosphate (1-16:1, 2-18:1) → 2 H+ + phosphate + 1-phosphatidyl-1D-myo-inositol (1-16:1, 2-18:1)  (cytoplasm)
   Genes: YMR1 [YJR110W] or INP52 [YNL106C] or INP53 [YOR109W]
   Note: model.S(601,1799) curated (PR #222)

120. PI 3,5-P2 phosphatase (1-18:0, 2-18:1), cytoplasm (r_3190)
   H2O + 1-phosphatidyl-1D-myo-inositol 3,5-bisphosphate (1-18:0, 2-18:1) → 2 H+ + phosphate + 1-phosphatidyl-1D-myo-inositol 3-phosphate (1-18:0, 2-18:1)  (cytoplasm)
   Genes: INP52 [YNL106C] or INP53 [YOR109W]
   Note: model.S(601,1864) curated (PR #222)

121. PI 3-P phosphatase (1-18:0, 2-18:1), cytoplasm (r_3126)
   H2O + 1-phosphatidyl-1D-myo-inositol 3-phosphate (1-18:0, 2-18:1) → 2 H+ + phosphate + 1-phosphatidyl-1D-myo-inositol (1-18:0, 2-18:1)  (cytoplasm)
   Genes: YMR1 [YJR110W] or INP52 [YNL106C] or INP53 [YOR109W]
   Note: model.S(601,1800) curated (PR #222)

122. PI 3,5-P2 phosphatase (1-18:1, 2-18:1), cytoplasm (r_3191)
   H2O + 1-phosphatidyl-1D-myo-inositol 3,5-bisphosphate (1-18:1, 2-18:1) → 2 H+ + phosphate + 1-phosphatidyl-1D-myo-inositol 3-phosphate (1-18:1, 2-18:1)  (cytoplasm)
   Genes: INP52 [YNL106C] or INP53 [YOR109W]
   Note: model.S(601,1865) curated (PR #222)

123. PI 3-P phosphatase (1-18:1, 2-18:1), cytoplasm (r_3127)
   H2O + 1-phosphatidyl-1D-myo-inositol 3-phosphate (1-18:1, 2-18:1) → 2 H+ + phosphate + 1-phosphatidyl-1D-myo-inositol (1-18:1, 2-18:1)  (cytoplasm)
   Genes: YMR1 [YJR110W] or INP52 [YNL106C] or INP53 [YOR109W]
   Note: model.S(601,1801) curated (PR #222)

124. PI 4,5-P2 phosphatase (1-16:0, 2-16:1), cytoplasm (r_3200)
   H2O + 1-phosphatidyl-1D-myo-inositol 4,5-bisphosphate (1-16:0, 2-16:1) → 2 H+ + phosphate + 1-phosphatidyl-1D-myo-inositol 4-phosphate (1-16:0, 2-16:1)  (cytoplasm)
   Genes: INP51 [YIL002C] or INP52 [YNL106C] or INP53 [YOR109W]
   Note: model.S(601,1874) curated (PR #222)

125. PI 4-P phosphatase (1-16:0, 2-16:1), cytoplasm (r_3152)
   H2O + 1-phosphatidyl-1D-myo-inositol 4-phosphate (1-16:0, 2-16:1) → 2 H+ + phosphate + 1-phosphatidyl-1D-myo-inositol (1-16:0, 2-16:1)  (cytoplasm)
   Genes: INP52 [YNL106C] or INP53 [YOR109W]
   Note: model.S(601,1826) curated (PR #222)

126. PI 4,5-P2 phosphatase (1-16:1, 2-16:1), cytoplasm (r_3201)
   H2O + 1-phosphatidyl-1D-myo-inositol 4,5-bisphosphate (1-16:1, 2-16:1) → 2 H+ + phosphate + 1-phosphatidyl-1D-myo-inositol 4-phosphate (1-16:1, 2-16:1)  (cytoplasm)
   Genes: INP51 [YIL002C] or INP52 [YNL106C] or INP53 [YOR109W]
   Note: model.S(601,1875) curated (PR #222)

127. PI 4-P phosphatase (1-16:1, 2-16:1), cytoplasm (r_3153)
   H2O + 1-phosphatidyl-1D-myo-inositol 4-phosphate (1-16:1, 2-16:1) → 2 H+ + phosphate + 1-phosphatidyl-1D-myo-inositol (1-16:1, 2-16:1)  (cytoplasm)
   Genes: INP52 [YNL106C] or INP53 [YOR109W]
   Note: model.S(601,1827) curated (PR #222)

128. PI 4,5-P2 phosphatase (1-18:0, 2-16:1), cytoplasm (r_3202)
   H2O + 1-phosphatidyl-1D-myo-inositol 4,5-bisphosphate (1-18:0, 2-16:1) → 2 H+ + phosphate + 1-phosphatidyl-1D-myo-inositol 4-phosphate (1-18:0, 2-16:1)  (cytoplasm)
   Genes: INP51 [YIL002C] or INP52 [YNL106C] or INP53 [YOR109W]
   Note: model.S(601,1876) curated (PR #222)

129. PI 4-P phosphatase (1-18:0, 2-16:1), cytoplasm (r_3154)
   H2O + 1-phosphatidyl-1D-myo-inositol 4-phosphate (1-18:0, 2-16:1) → 2 H+ + phosphate + 1-phosphatidyl-1D-myo-inositol (1-18:0, 2-16:1)  (cytoplasm)
   Genes: INP52 [YNL106C] or INP53 [YOR109W]
   Note: model.S(601,1828) curated (PR #222)

130. PI 4,5-P2 phosphatase (1-18:1, 2-16:1), cytoplasm (r_3203)
   H2O + 1-phosphatidyl-1D-myo-inositol 4,5-bisphosphate (1-18:1, 2-16:1) → 2 H+ + phosphate + 1-phosphatidyl-1D-myo-inositol 4-phosphate (1-18:1, 2-16:1)  (cytoplasm)
   Genes: INP51 [YIL002C] or INP52 [YNL106C] or INP53 [YOR109W]
   Note: model.S(601,1877) curated (PR #222)

131. PI 4-P phosphatase (1-18:1, 2-16:1), cytoplasm (r_3155)
   H2O + 1-phosphatidyl-1D-myo-inositol 4-phosphate (1-18:1, 2-16:1) → 2 H+ + phosphate + 1-phosphatidyl-1D-myo-inositol (1-18:1, 2-16:1)  (cytoplasm)
   Genes: INP52 [YNL106C] or INP53 [YOR109W]
   Note: model.S(601,1829) curated (PR #222)

132. PI 4,5-P2 phosphatase (1-16:0, 2-18:1), cytoplasm (r_3204)
   H2O + 1-phosphatidyl-1D-myo-inositol 4,5-bisphosphate (1-16:0, 2-18:1) → 2 H+ + phosphate + 1-phosphatidyl-1D-myo-inositol 4-phosphate (1-16:0, 2-18:1)  (cytoplasm)
   Genes: INP51 [YIL002C] or INP52 [YNL106C] or INP53 [YOR109W]
   Note: model.S(601,1878) curated (PR #222)

133. PI 4-P phosphatase (1-16:0, 2-18:1), cytoplasm (r_3156)
   H2O + 1-phosphatidyl-1D-myo-inositol 4-phosphate (1-16:0, 2-18:1) → 2 H+ + phosphate + 1-phosphatidyl-1D-myo-inositol (1-16:0, 2-18:1)  (cytoplasm)
   Genes: INP52 [YNL106C] or INP53 [YOR109W]
   Note: model.S(601,1830) curated (PR #222)

134. PI 4,5-P2 phosphatase (1-16:1, 2-18:1), cytoplasm (r_3205)
   H2O + 1-phosphatidyl-1D-myo-inositol 4,5-bisphosphate (1-16:1, 2-18:1) → 2 H+ + phosphate + 1-phosphatidyl-1D-myo-inositol 4-phosphate (1-16:1, 2-18:1)  (cytoplasm)
   Genes: INP51 [YIL002C] or INP52 [YNL106C] or INP53 [YOR109W]
   Note: model.S(601,1879) curated (PR #222)

135. PI 4-P phosphatase (1-16:1, 2-18:1), cytoplasm (r_3157)
   H2O + 1-phosphatidyl-1D-myo-inositol 4-phosphate (1-16:1, 2-18:1) → 2 H+ + phosphate + 1-phosphatidyl-1D-myo-inositol (1-16:1, 2-18:1)  (cytoplasm)
   Genes: INP52 [YNL106C] or INP53 [YOR109W]
   Note: model.S(601,1831) curated (PR #222)

136. PI 4,5-P2 phosphatase (1-18:0, 2-18:1), cytoplasm (r_3206)
   H2O + 1-phosphatidyl-1D-myo-inositol 4,5-bisphosphate (1-18:0, 2-18:1) → 2 H+ + phosphate + 1-phosphatidyl-1D-myo-inositol 4-phosphate (1-18:0, 2-18:1)  (cytoplasm)
   Genes: INP51 [YIL002C] or INP52 [YNL106C] or INP53 [YOR109W]
   Note: model.S(601,1880) curated (PR #222)

137. PI 4-P phosphatase (1-18:0, 2-18:1), cytoplasm (r_3158)
   H2O + 1-phosphatidyl-1D-myo-inositol 4-phosphate (1-18:0, 2-18:1) → 2 H+ + phosphate + 1-phosphatidyl-1D-myo-inositol (1-18:0, 2-18:1)  (cytoplasm)
   Genes: INP52 [YNL106C] or INP53 [YOR109W]
   Note: model.S(601,1832) curated (PR #222)

138. PI 4,5-P2 phosphatase (1-18:1, 2-18:1), cytoplasm (r_3207)
   H2O + 1-phosphatidyl-1D-myo-inositol 4,5-bisphosphate (1-18:1, 2-18:1) → 2 H+ + phosphate + 1-phosphatidyl-1D-myo-inositol 4-phosphate (1-18:1, 2-18:1)  (cytoplasm)
   Genes: INP51 [YIL002C] or INP52 [YNL106C] or INP53 [YOR109W]
   Note: model.S(601,1881) curated (PR #222)

139. PI 4-P phosphatase (1-18:1, 2-18:1), cytoplasm (r_3159)
   H2O + 1-phosphatidyl-1D-myo-inositol 4-phosphate (1-18:1, 2-18:1) → 2 H+ + phosphate + 1-phosphatidyl-1D-myo-inositol (1-18:1, 2-18:1)  (cytoplasm)
   Genes: INP52 [YNL106C] or INP53 [YOR109W]
   Note: model.S(601,1833) curated (PR #222)